Ether lipid metabolism in Yersinia pseudotuberculosis serotype I (strain IP32953)
Subsystem of Path2Models BMID000000141661, a genome-scale metabolic model of Yersinia pseudotuberculosis serotype I (strain IP32953). It holds 4 reactions and 1 gene.
The model assigns no subsystems; reactions are grouped by the KEGG pathway of their KEGG reaction, so a group may be only a fragment of its pathway. Arrows are two-way because the pipeline did not curate directions.

1. Plasmanylcholine 2-acylhydrolase, EC 3.1.1.4
   1-alkyl-sn-glycero-3-phosphocholine + fatty acid anion <-> 2-acyl-1-alkyl-sn-glycero-3-phosphocholine + H2O  (intracellular)
   Genes: YPTB0201

2. Acyl-CoA:1-alkyl-sn-glycero-3-phosphocholine O-acyltransferase, EC 2.3.1.23, 2.3.1.63
   1-alkyl-sn-glycero-3-phosphocholine + acyl-CoA <-> CoA + 2-acyl-1-alkyl-sn-glycero-3-phosphocholine  (intracellular)
   Genes: YPTB0201

3. Plasmenylethanolamine 2-acylhydrolase, EC 3.1.1.4
   1-(alk-1-enyl)-sn-glycero-3-phosphoethanolamine + fatty acid anion <-> 1-(alk-1-enyl)-2-acyl-sn-glycero-3-phosphoethanolamine + H2O  (intracellular)
   Genes: YPTB0201

4. Acyl-CoA:1-alkenylglycerophosphoethanolamine O-acyltransferase, EC 2.3.1.121
   CoA + 1-(alk-1-enyl)-2-acyl-sn-glycero-3-phosphoethanolamine <-> acyl-CoA + 1-(alk-1-enyl)-sn-glycero-3-phosphoethanolamine  (intracellular)
   Genes: YPTB0201